One subsystem of KBase model GCF_000024885.1, a genome-scale metabolic model of Sulfurospirillum deleyianum DSM 6946: 7 reactions and 4 genes.
The model file names no subsystems; reactions are grouped by the subsystem or pathway that their identifiers have in BiGG, VMH, KEGG or MetaCyc, so a group may be only a fragment of its pathway.

reaction | equation | compartment | EC | gene rule | PMID
5-methyltetrahydrofolate:NADP+ oxidoreductase | NADP + 5-Methyltetrahydrofolate ⇌ NADPH + H+ + 5-10-Methylenetetrahydrofolate | cytosol | 1.5.1.20 | SDEL_RS01065 | -
5,10-methylenetetrahydrofolate:NADP+ oxidoreductase | NADP + 5-10-Methylenetetrahydrofolate ⇌ NADPH + 5-10-Methenyltetrahydrofolate | cytosol | 1.5.1.5 | SDEL_RS04325 | -
5,10-Methenyltetrahydrofolate 5-hydrolase(decyclizing) | H2O + 5-10-Methenyltetrahydrofolate ⇌ H+ + 10-Formyltetrahydrofolate | cytosol | 3.5.4.9 | SDEL_RS04325 | -
5-methyltetrahydrofolate:NAD+ oxidoreductase | NAD + 5-Methyltetrahydrofolate ⇌ NADH + H+ + 5-10-Methylenetetrahydrofolate | cytosol | 1.5.1.20 | SDEL_RS01065 | -
5-Formyltetrahydrofolate cyclo-ligase (ADP-forming) | ATP + 5-Formyltetrahydrofolate → ADP + Phosphate + 5-10-Methenyltetrahydrofolate | cytosol | 6.3.3.2 | SDEL_RS04515 | -
5,6,7,8-Tetrahydrofolate:NADP+ oxidoreductase | NADP + Tetrahydrofolate ⇌ NADPH + H+ + Dihydrofolate | cytosol | 1.5.1.3 | SDEL_RS06955 | -
Dihydrofolate:NADP+ oxidoreductase | NADP + Dihydrofolate ⇌ NADPH + H+ + Folate | cytosol | 1.5.1.3 | SDEL_RS06955 | -

Subsystem: One carbon pool by folate